One subsystem of AGORA2 Neisseria flavescens SK114, a genome-scale metabolic model of Neisseria flavescens SK114, version 2.01: 55 reactions and 30 genes.
Reactions are grouped by the subsystem they have in other AGORA2 strains.

1. Adenylate Kinase, EC 2.7.4.3
   AMP + ATP <-> 2 ADP  (cytoplasm)
   Genes: 596320.3.35_17.peg or 596320.3.679_17.peg

2. Adentylate Kinase (GTP), EC 2.7.4.10, 2.7.4.4
   AMP + GTP <-> ADP + GDP  (cytoplasm)
   Genes: 596320.3.35_17.peg or 596320.3.679_17.peg

3. Adenosine Kinase, EC 2.7.1.20, 2.7.1.74
   Adenosine + ATP -> ADP + AMP + H+  (cytoplasm)
   Genes: g.2606.peg.686

4. ADPribose Diphosphatase, EC 3.6.1.13
   ADPribose + H2O -> AMP + 2 H+ + alpha-D-Ribose 5-phosphate  (cytoplasm)
   Genes: g.2606.peg.294

5. Adenylosuccinate Synthase, EC 6.3.4.4
   L-aspartate + GTP + IMP -> N6-(1,2-Dicarboxyethyl)-AMP + GDP + 2 H+ + phosphate  (cytoplasm)
   Genes: 596320.3.1379.peg

6. Ap4A hydrolase, EC 3.6.1.41
   P(1),P(4)-bis(5-adenosyl) tetraphosphate(4-) + H2O -> 2 ADP + 2 H+  (cytoplasm)
   Genes: g.2606.peg.921

7. 3, 5-Bisphosphate Nucleotidase, EC 3.1.3.7, 3.1.3.97
   H2O + adenosine 3,5-bismonophosphate(4-) -> AMP + phosphate  (cytoplasm)

8. Cytidylate Kinase (CMP), EC 2.7.4.14, 2.7.4.25
   ATP + CMP <-> ADP + CDP  (cytoplasm)
   Genes: g.2606.peg.1678

9. adenylate kinase (CTP)
   AMP + CTP <-> ADP + CDP  (cytoplasm)
   Genes: 596320.3.35_17.peg or 596320.3.679_17.peg

10. Nucleoside-Diphosphate Kinase (ATP:CDP), EC 2.7.4.6
   ATP + CDP <-> ADP + CTP  (cytoplasm)
   Genes: g.2606.peg.1004

11. dCTP deaminase, EC 3.5.4.13
   CTP + H2O + H+ -> Ammonium + UTP  (cytoplasm)
   Genes: g.2606.peg.149

12. CTP Synthase (NH3), EC 6.3.4.2
   ATP + Ammonium + UTP -> ADP + CTP + 2 H+ + phosphate  (cytoplasm)
   Genes: g.2606.peg.770 or g.2606.peg.1667

13. ribonucleoside-triphosphate reductase (CTP), EC 1.17.4.2
   CTP + Reduced thioredoxin -> dCTP + H2O + Oxidized thioredoxin  (cytoplasm)
   Genes: g.2606.peg.1635

14. adenylate kinase (dCTP)
   AMP + dCTP <-> ADP + dCDP  (cytoplasm)
   Genes: 596320.3.35_17.peg or 596320.3.679_17.peg

15. Cytidylate Kinase (dCMP), EC 2.7.4.13, 2.7.4.14, 2.7.4.25
   ATP + dCMP <-> ADP + dCDP  (cytoplasm)
   Genes: g.2606.peg.1678

16. Nucleoside-Diphosphate Kinase (ATP:dCDP), EC 2.7.4.6
   ATP + dCDP <-> ADP + dCTP  (cytoplasm)
   Genes: g.2606.peg.1004

17. dCTP deaminase, EC 3.5.4.13
   dCTP + H2O + H+ -> dUTP + Ammonium  (cytoplasm)
   Genes: g.2606.peg.149

18. adenylate kinase (dUTP)
   AMP + dUTP <-> ADP + dUDP  (cytoplasm)
   Genes: 596320.3.35_17.peg or 596320.3.679_17.peg

19. Nucleoside-Diphosphate Kinase (ATP:dUDP), EC 2.7.4.6
   ATP + dUDP <-> ADP + dUTP  (cytoplasm)
   Genes: g.2606.peg.1004

20. ATP:dUMP Phosphotransferase, EC 3.2.1.18
   ATP + dUMP <-> ADP + dUDP  (cytoplasm)
   Genes: g.2606.peg.154

21. Nucleoside-Diphosphate Kinase (ATP:UDP), EC 2.7.4.6
   ATP + UDP <-> ADP + UTP  (cytoplasm)
   Genes: 596320.3.240_16.peg

22. ribonucleoside-triphosphate reductase (UTP), EC 1.17.4.2
   Reduced thioredoxin + UTP -> dUTP + H2O + Oxidized thioredoxin  (cytoplasm)
   Genes: g.2606.peg.1635

23. Uridine triphosphate:AMP phosphotransferase, EC 2.7.4.10
   AMP + UTP <-> ADP + UDP  (cytoplasm)
   Genes: 596320.3.35_17.peg or 596320.3.679_17.peg

24. Ribonucleoside-Diphosphate Reductase (CDP), EC 1.17.4.1
   CDP + Reduced thioredoxin -> dCDP + H2O + Oxidized thioredoxin  (cytoplasm)
   Genes: g.2606.peg.247 or g.2606.peg.840

25. Deoxyadenosine Deaminase, EC 3.5.4.4
   2-deoxyadenosine + H2O + H+ -> Deoxyinosine + Ammonium  (cytoplasm)
   Genes: g.2606.peg.153

26. Deoxyadenosine Kinase, EC 2.7.1.145, 2.7.1.74, 2.7.1.76
   ATP + 2-deoxyadenosine -> ADP + dAMP(2-) + H+  (cytoplasm)
   Genes: g.2606.peg.311 and g.2606.peg.311

27. ATP:AMP Phosphotransferase Ec:2.7.4.11
   ATP + dAMP(2-) <-> ADP + dADP  (cytoplasm)
   Genes: g.2606.peg.1818 or g.2606.peg.1547

28. adenylate kinase (dATP)
   AMP + dATP <-> ADP + dADP  (cytoplasm)
   Genes: 596320.3.35_17.peg or 596320.3.679_17.peg

29. guanylate kinase (GMPdATP), EC 2.7.4.8
   dATP + GMP <-> dADP + GDP  (cytoplasm)
   Genes: g.2606.peg.154

30. Nucleoside-Diphosphate Kinase (ATP:dADP), EC 2.7.4.6
   ATP + dADP <-> ADP + dATP  (cytoplasm)
   Genes: g.2606.peg.1004

31. IMP Dehydrogenase, EC 1.1.1.205
   H2O + IMP + NAD+ -> H+ + NADH + Xanthosine 5-phosphate  (cytoplasm)
   Genes: 596320.3.1846_19.peg

32. GMP Synthase, EC 6.3.5.2
   ATP + L-glutamine + H2O + Xanthosine 5-phosphate -> AMP + L-glutamate + GMP + 2 H+ + Diphosphate  (cytoplasm)
   Genes: 596320.3.1328_17.peg

33. Guanylate Kinase (GMP:ATP), EC 2.7.4.8
   ATP + GMP <-> ADP + GDP  (cytoplasm)
   Genes: g.2606.peg.154 or g.2606.peg.154

34. Nucleoside-Diphosphate Kinase (ATP:GDP), EC 2.7.4.6
   ATP + GDP <-> ADP + GTP  (cytoplasm)
   Genes: g.2606.peg.1004

35. guanosine-3,5-bis(diphosphate) 3-diphosphatase, EC 3.1.7.2
   H2O + Guanosine 3,5-bis(diphosphate) -> GDP + Diphosphate  (cytoplasm)
   Genes: g.2606.peg.466

36. Ribonucleoside-Diphosphate Reductase (ADP), EC 1.17.4.1
   ADP + Reduced thioredoxin -> dADP + H2O + Oxidized thioredoxin  (cytoplasm)
   Genes: g.2606.peg.247 or g.2606.peg.840

37. Ribonucleoside-Diphosphate Reductase (GDP), EC 1.17.4.1
   GDP + Reduced thioredoxin -> dGDP + H2O + Oxidized thioredoxin  (cytoplasm)
   Genes: g.2606.peg.247 or g.2606.peg.840

38. adenylate kinase (dGTP)
   AMP + dGTP <-> ADP + dGDP  (cytoplasm)
   Genes: 596320.3.35_17.peg or 596320.3.679_17.peg

39. Deoxyguanylate Kinase (dGMP:ATP), EC 2.7.4.12, 2.7.4.13, 2.7.4.8
   ATP + dGMP <-> ADP + dGDP  (cytoplasm)
   Genes: g.2606.peg.154 or g.2606.peg.154

40. Nucleoside-Diphosphate Kinase (ATP:dGDP), EC 2.7.4.6
   ATP + dGDP <-> ADP + dGTP  (cytoplasm)
   Genes: g.2606.peg.1004

41. Nucleoside triphosphate tripolyhydrolase, EC 3.1.5.1
   dGTP + H2O -> Deoxyguanosine + triphosphate(5-)  (cytoplasm)
   Genes: g.2606.peg.1663

42. ATP:Deoxyguanosine 5-Phosphotransferase, EC 2.7.1.113
   ATP + Deoxyguanosine -> ADP + dGMP + H+  (cytoplasm)
   Genes: (g.2606.peg.311 and g.2606.peg.311) or g.2606.peg.311

43. adenylate kinase (Inorganic triphosphate), EC 2.7.4.3
   AMP + triphosphate(5-) <-> ADP + Diphosphate  (cytoplasm)
   Genes: g.2606.peg.1818 or g.2606.peg.1547

44. Ribonucleoside-Diphosphate Reductase (UDP), EC 1.17.4.1
   Reduced thioredoxin + UDP -> dUDP + H2O + Oxidized thioredoxin  (cytoplasm)
   Genes: g.2606.peg.247 or g.2606.peg.840

45. ribonucleoside-triphosphate reductase (ATP), EC 1.17.4.2
   ATP + Reduced thioredoxin -> dATP + H2O + Oxidized thioredoxin  (cytoplasm)
   Genes: g.2606.peg.1635

46. ribonucleoside-triphosphate reductase (GTP), EC 1.17.4.2
   GTP + Reduced thioredoxin -> dGTP + H2O + Oxidized thioredoxin  (cytoplasm)
   Genes: g.2606.peg.1635

47. Sulfate Adenylyltransferase, EC 2.7.7.4
   ATP + H+ + sulfate -> 5-adenylyl sulfate(2-) + Diphosphate  (cytoplasm)
   Genes: 596320.3.503_9.peg or 596320.3.505_10.peg

48. Thymidylate Synthase, EC 2.1.1.45
   dUMP + 5,10-Methylenetetrahydrofolate -> 7,8-Dihydrofolate + dTMP  (cytoplasm)
   Genes: 596320.3.589_20.peg

49. DTMP Kinase, EC 2.7.4.12, 2.7.4.13, 2.7.4.9
   ATP + dTMP -> ADP + dTDP  (cytoplasm)
   Genes: g.2606.peg.941

50. adenylate kinase (dTTP)
   AMP + dTTP <-> ADP + dTDP  (cytoplasm)
   Genes: 596320.3.35_17.peg or 596320.3.679_17.peg

51. Nucleoside-Diphosphate Kinase (ATP:dTDP), EC 2.7.4.6
   ATP + dTDP <-> ADP + dTTP  (cytoplasm)
   Genes: g.2606.peg.1004

52. UMP Kinase, EC 2.7.4.14, 2.7.4.22, 2.7.4.4
   ATP + UMP <-> ADP + UDP  (cytoplasm)
   Genes: 596320.3.peg.565

53. Guanosine Aminohydrolase, EC 3.5.4.15
   Guanosine + H2O + H+ <-> Ammonium + xanthosine  (cytoplasm)
   Genes: g.2606.peg.1096

54. ITPcytidine 5-phosphotransferase, EC 2.7.4.14
   Cytidine + ITP(3-) -> CMP + H+ + IDP(3-)  (cytoplasm)
   Genes: g.2606.peg.1678

55. Nucleoside-Diphosphate Kinase (ATP:IDP), EC 2.7.4.6
   ATP + IDP(3-) <-> ADP + ITP(3-)  (cytoplasm)
   Genes: g.2606.peg.1004

Genes: 596320.3.35_17.peg, 596320.3.679_17.peg, g.2606.peg.1818, g.2606.peg.1547, g.2606.peg.686, g.2606.peg.294, 596320.3.1379.peg, g.2606.peg.921, g.2606.peg.770, g.2606.peg.1667, g.2606.peg.1678, g.2606.peg.153, g.2606.peg.311, g.2606.peg.149, g.2606.peg.154, g.2606.peg.941, 596320.3.1328_17.peg, 596320.3.1846_19.peg, g.2606.peg.1004, 596320.3.240_16.peg, g.2606.peg.1663, g.2606.peg.466, g.2606.peg.247, g.2606.peg.840, g.2606.peg.1635, 596320.3.503_9.peg, 596320.3.505_10.peg, 596320.3.589_20.peg, 596320.3.peg.565, g.2606.peg.1096

Subsystem: Nucleotide interconversion